One subsystem of SRR9206269.asm1 (Gibbons-Lab/2021_microbiome_course_data), a genome-scale metabolic model of an organism or community that the file does not name: 3 reactions and 3 genes.
The model file names no subsystems; reactions are grouped by the subsystem or pathway that their identifiers have in BiGG, VMH, KEGG or MetaCyc, so a group may be only a fragment of its pathway.

1. Myo-inositol 1-phosphatase
   H2O + 1D-myo-Inositol 1-phosphate -> Myo-Inositol + Phosphate  (cytosol)
   Genes: k141_7_34

2. UDP-N-acetylglucosamine 1-carboxyvinyltransferase
   Phosphoenolpyruvate + UDP-N-acetyl-D-glucosamine -> Phosphate + UDP-N-acetyl-3-O-(1-carboxyvinyl)-D-glucosamine  (cytosol)
   Genes: k141_51_99

3. UDP-N-acetylglucosamine-N-acetylmuramyl-(pentapeptide)pyrophosphoryl-undecaprenol N-acetylglucosamine transferase
   Undecaprenyl-diphospho-N-acetylmuramoyl-L-alanyl-gamma-D-glutamyl-L-lysyl-D-alanyl-D-alanine + UDP-N-acetyl-D-glucosamine <-> Undecaprenyl-diphospho-N-acetylmuramoyl-(N-acetylglucosamine)-L-alanyl-gamma-D-glutamyl-L-lysyl-D-alanyl-D-alanine + UDP + H+  (cytosol)
   Genes: k141_63_6

Subsystem: Cell Wall/Membrane/Envelope Metabolism